Linoleic acid metabolism in Streptomyces davawensis JCM 4913
Subsystem of Path2Models BMID000000142216, a genome-scale metabolic model of Streptomyces davawensis JCM 4913. It holds 1 reaction and 1 gene.
The model assigns no subsystems; reactions are grouped by the KEGG pathway of their KEGG reaction, so a group may be only a fragment of its pathway. Arrows are two-way because the pipeline did not curate directions.

reaction | equation | compartment | EC | gene rule | PMID
Linoleoyl-CoA,hydrogen-donor:oxygen oxidoreductase | 2 H2O + gamma-linolenate + an oxidized electron acceptor <-> AH2 + linoleate + dioxygen | intracellular | 1.14.19.-, 1.14.19.3 | BN159_0352 | -